Shewanella_baltica_S15_bc12_testmultiplegenomes (TheMEMOLab/SalmonMicrobialGenomeAtlas_SMGA): Glycerophospholipid metabolism
Organism: Shewanella baltica
5 reactions and 5 genes.
The model file names no subsystems; reactions are grouped by the subsystem or pathway that their identifiers have in BiGG, VMH, KEGG or MetaCyc, so a group may be only a fragment of its pathway.

- H2O + Sn-Glycero-3-phosphocholine -> H+ + Glycerol 3-phosphate + Choline in the cytosol. sn Glycero 3 phosphocholine glycerophosphohydrolase (EC 3.1.4.2, 3.1.4.46), encoded by Shewanella_baltica_S15_bc12__testmultiplegenomes.RAST.CDS.95 or Shewanella_baltica_S15_bc12__testmultiplegenomes.RAST.CDS.714 or Shewanella_baltica_S15_bc12__testmultiplegenomes.RAST.CDS.572.
- NAD+ + Glycerol 3-phosphate <-> H+ + NADH + Dihydroxyacetone phosphate in the cytosol. sn Glycerol 3 phosphate NAD plus 2 oxidoreductase (EC 1.1.1.8, 1.1.1.94), encoded by Shewanella_baltica_S15_bc12__testmultiplegenomes.RAST.CDS.49.
- NADP+ + Glycerol 3-phosphate <-> H+ + NADPH + Dihydroxyacetone phosphate in the cytosol. sn Glycerol 3 phosphate NADP plus 2 oxidoreductase (EC 1.1.1.94), encoded by Shewanella_baltica_S15_bc12__testmultiplegenomes.RAST.CDS.49.
- H+ + FAD + Glycerol 3-phosphate <-> FADH2 + Dihydroxyacetone phosphate in the cytosol. sn Glycerol 3 phosphate acceptor 2 oxidoreductase (EC 1.1.5.3, 1.1.99.5), encoded by Shewanella_baltica_S15_bc12__testmultiplegenomes.RAST.CDS.886.
- H2O + Sn-Glycero-3-phosphoethanolamine -> H+ + Glycerol 3-phosphate + Ethanolamine in the cytosol. sn Glycero 3 phosphoethanolamine glycerophosphohydrolase (EC 3.1.4.2, 3.1.4.46), encoded by Shewanella_baltica_S15_bc12__testmultiplegenomes.RAST.CDS.95 or Shewanella_baltica_S15_bc12__testmultiplegenomes.RAST.CDS.572 or Shewanella_baltica_S15_bc12__testmultiplegenomes.RAST.CDS.714.